Glycine, serine and threonine metabolism in Streptococcus pyogenes MGAS15252
Subsystem of Path2Models BMID000000140630, a genome-scale metabolic model of Streptococcus pyogenes MGAS15252. It holds 7 reactions and 8 genes.
The model assigns no subsystems; reactions are grouped by the KEGG pathway of their KEGG reaction, so a group may be only a fragment of its pathway. Arrows are two-way because the pipeline did not curate directions.

1. 2-Phospho-D-glycerate 2,3-phosphomutase, EC 5.4.2.1, 5.4.2.4
   3-phospho-D-glycerate ⇌ 2-phospho-D-glycerate  (intracellular)
   Genes: MGAS15252_0523 or MGAS15252_1103 or MGAS15252_1349

2. ATP:(R)-glycerate 3-phosphotransferase, EC 2.7.1.31
   H(+) + 3-phospho-D-glycerate + ADP ⇌ D-glycerate + ATP  (intracellular)
   Genes: MGAS15252_1470

3. L-serine ammonia-lyase, EC 4.2.1.13, 4.3.1.15, 4.3.1.17, 4.3.1.19
   NH4(+) + pyruvate ⇌ L-serine  (intracellular)
   Genes: MGAS15252_1730 or MGAS15252_1731

4. 5,10-Methylenetetrahydrofolate:glycine hydroxymethyltransferase, EC 2.1.2.1
   (6R)-5,10-methylenetetrahydrofolate + H2O + glycine ⇌ L-serine + (6S)-5,6,7,8-tetrahydrofolate  (intracellular)
   Genes: MGAS15252_0867

5. L-Serine:glyoxylate aminotransferase, EC 2.6.1.45
   L-serine + glyoxylate ⇌ glycine + 3-hydroxypyruvate  (intracellular)
   Genes: MGAS15252_0867

6. S-aminomethyldihydrolipoylprotein:(6S)-tetrahydrofolate aminomethyltransferase (ammonia-forming), EC 2.1.2.10
   NH4(+) + dihydrolipoylprotein + (6R)-5,10-methylenetetrahydrofolate ⇌ (6S)-5,6,7,8-tetrahydrofolate + S(8)-aminomethyldihydrolipoylprotein  (intracellular)
   Genes: MGAS15252_0867

7. dihydrolipoylprotein:NAD+ oxidoreductase, EC 1.8.1.4
   H(+) + NADH(2-) + lipoylprotein ⇌ dihydrolipoylprotein + NAD(+)  (intracellular)
   Genes: MGAS15252_0782